ECOR55_model (tsuruubi/ECORMA): Fatty Acid Degradation
Organism: an organism or community that the file does not name
5 reactions and 3 genes.
The model file names no subsystems; reactions are grouped by the subsystem or pathway that their identifiers have in BiGG, VMH, KEGG or MetaCyc, so a group may be only a fragment of its pathway.

1. Acyl-CoA dehydrogenase (butanoyl-CoA) (ACOAD1), EC 1.3.1.44, 1.3.1.9, 1.3.99.2
   Crotonoyl-CoA + H+ + NADH -> Butanoyl-CoA + NAD+  (cytosol)
   Genes: ECOR55_cds_3979

2. Acyl-CoA dehydrogenase (hexanoyl-CoA) (ACOAD2), EC 1.3.1.44
   H+ + Trans-Hex-2-enoyl-CoA + NADH <-> Hexanoyl-CoA (n-C6:0CoA) + NAD+  (cytosol)
   Genes: ECOR55_cds_3525 or ECOR55_cds_3979

3. Acyl-CoA dehydrogenase (octanoyl-CoA) (ACOAD3), EC 1.3.99.3
   NAD+ + Octanoyl-CoA (n-C8:0CoA) <-> H+ + NADH + Trans-Oct-2-enoyl-CoA  (cytosol)
   Genes: ECOR55_cds_3525 or ECOR55_cds_3979

4. Acyl-CoA dehydrogenase (tetradecanoyl-CoA) (ACOAD6), EC 1.3.99.3
   NAD+ + Tetradecanoyl-CoA (n-C14:0CoA) <-> H+ + NADH + Trans-Tetradec-2-enoyl-CoA  (cytosol)
   Genes: ECOR55_cds_3525 or ECOR55_cds_3979

5. HBCH
   (S)-3-Hydroxybutanoyl-CoA + 4 H+ -> Crotonyl-CoA + H2O  (cytosol)
   Genes: ECOR55_cds_2569

Genes: ECOR55_cds_3979, ECOR55_cds_3525, ECOR55_cds_2569